One subsystem of 1174 (emmaatlls/git_repository_emma), a genome-scale metabolic model of an organism or community that the file does not name: 127 reactions and 105 genes.
The model file names no subsystems; reactions are grouped by the subsystem or pathway that their identifiers have in BiGG, VMH, KEGG or MetaCyc, so a group may be only a fragment of its pathway.

- 2-Phosphoglycolate [extracellular space] + H+ [extracellular space] <=> 2-Phosphoglycolate [cytosol] + H+ [cytosol]. 2 Phosphoglycolate transport inout via proton symport, no gene assigned.
- N-Acetyl-D-glucosamine [extracellular space] + Phosphoenolpyruvate [cytosol] => N-Acetyl-D-glucosamine 6-phosphate [cytosol] + Pyruvate [cytosol]. N-Acetyl-D-glucosamine transport via PEP:Pyr PTS, encoded by CMLODL_00120 or CMLODL_00121 or (CMLODL_00120 and CMLODL_00121).
- D-Galactose [extracellular space] + Phosphoenolpyruvate [cytosol] <=> D-Galactose 6-phosphate [cytosol] + Pyruvate [cytosol]. Galactose transport via PTS, encoded by CMLODL_00120 and CMLODL_00121.
- L-Alanine [extracellular space] + ATP [cytosol] + H2O [cytosol] => ADP [cytosol] + L-Alanine [cytosol] + H+ [cytosol] + Phosphate [cytosol]. L-alanine transport via ABC system, encoded by CMLODL_04569 or CMLODL_04890 or (CMLODL_02015 and CMLODL_02851 and CMLODL_03989 and CMLODL_03990 and CMLODL_03992).
- Arbutin [extracellular space] + Phosphoenolpyruvate [cytosol] => Arbutin 6-phosphate [cytosol] + Pyruvate [cytosol]. Arbutin transport via PEPPyr PTS, encoded by CMLODL_00121 or (CMLODL_00120 and CMLODL_00121).
- L-Arabinose [extracellular space] + ATP [cytosol] + H2O [cytosol] => ADP [cytosol] + L-Arabinose [cytosol] + H+ [cytosol] + Phosphate [cytosol]. L-arabinose transport via ABC system (EC 3.6.3.17), encoded by CMLODL_05184.
- L-Arabinose [extracellular space] + H+ [extracellular space] => L-Arabinose [cytosol] + H+ [cytosol]. L-arabinose transport via proton symport, encoded by CMLODL_05183.
- L-Arginine [extracellular space] + L Ornithine [cytosol] <=> L-Arginine [cytosol] + L Ornithine [extracellular space]. Arginineornithine antiporter, no gene assigned.
- L-Ascorbate [extracellular space] + Phosphoenolpyruvate [cytosol] => L-ascorbate-6-phosphate [cytosol] + Pyruvate [cytosol]. L-ascorbate transport via PEP:Pyr PTS, encoded by CMLODL_00120 and CMLODL_00121.
- L-Aspartate [extracellular space] + ATP [cytosol] + H2O [cytosol] => ADP [cytosol] + L-Aspartate [cytosol] + H+ [cytosol] + Phosphate [cytosol]. L-aspartate transport via ABC system (EC 3.6.3.21), encoded by CMLODL_04569 or CMLODL_04890 or (CMLODL_01481 and CMLODL_04890) or (CMLODL_04298 and CMLODL_04299 and CMLODL_04301).
- ATP [cytosol] + Biotin [extracellular space] + H2O [cytosol] => ADP [cytosol] + Biotin [cytosol] + H+ [cytosol] + Phosphate [cytosol]. Biotin ABC transporter, encoded by CMLODL_01100.
- ATP [cytosol] + Butanesulfonate [extracellular space] + H2O [cytosol] => ADP [cytosol] + Butanesulfonate [cytosol] + H+ [cytosol] + Phosphate [cytosol]. Butanesulfonate transport via ABC system, encoded by CMLODL_03713 and CMLODL_03715 and CMLODL_03716.
- ATP [cytosol] + Choline [extracellular space] + H2O [cytosol] => ADP [cytosol] + Choline [cytosol] + H+ [cytosol] + Phosphate [cytosol]. Choline transport via ABC system, encoded by CMLODL_00249 or CMLODL_01786.
- ATP [cytosol] + Choline sulfate [extracellular space] + H2O [cytosol] => ADP [cytosol] + Choline sulfate [cytosol] + H+ [cytosol] + Phosphate [cytosol]. Choline sulfate transport in via ABC system, encoded by CMLODL_00249 or CMLODL_01786.
- ATP [cytosol] + Chsterol c [extracellular space] + H2O [cytosol] => ADP [cytosol] + Chsterol c [cytosol] + H+ [cytosol] + Phosphate [cytosol]. MNXR1163, no gene assigned.
- Calcium [extracellular space] + Citrate [extracellular space] + H+ [extracellular space] => Calcium [cytosol] + Citrate [cytosol] + H+ [cytosol]. Citrate transport in via Ca complex, no gene assigned.
- ATP [cytosol] + Co2+ [extracellular space] + H2O [cytosol] => ADP [cytosol] + Co2+ [cytosol] + H+ [cytosol] + Phosphate [cytosol]. Cobalt transport via ABC system, encoded by CMLODL_03675.
- ATP [cytosol] + L-Carnitine [extracellular space] + H2O [cytosol] => ADP [cytosol] + L-Carnitine [cytosol] + H+ [cytosol] + Phosphate [cytosol]. L-carnitine transport via ABC system, encoded by CMLODL_00249 or CMLODL_01786.
- Chromate [cytosol] + H+ [extracellular space] => Chromate [extracellular space] + H+ [cytosol]. Chromate transport out via proton antiport, encoded by CMLODL_01677 or CMLODL_02087.
- Cytosine [extracellular space] + H+ [extracellular space] => Cytosine [cytosol] + H+ [cytosol]. Cytosine transport in via proton symport, encoded by CMLODL_01292.
- ATP [cytosol] + L-Cysteine [extracellular space] + H2O [cytosol] => ADP [cytosol] + L-Cysteine [cytosol] + H+ [cytosol] + Phosphate [cytosol]. L-cysteine transport via ABC system (EC 3.6.3.21), encoded by CMLODL_04569 or CMLODL_04571 or CMLODL_04890.
- Ala L asp L [extracellular space] + ATP [cytosol] + H2O [cytosol] => ADP [cytosol] + Ala L asp L [cytosol] + H+ [cytosol] + Phosphate [cytosol]. Dipeptide transport via ABC system  ala asp, encoded by CMLODL_00621.
- ATP [cytosol] + Gly glu L [extracellular space] + H2O [cytosol] => ADP [cytosol] + Gly glu L [cytosol] + H+ [cytosol] + Phosphate [cytosol]. Dipeptide transport via ABC system  gly glu, encoded by CMLODL_00621.
- ATP [cytosol] + H2O [cytosol] + Met L ala L C8H16N2O3S [extracellular space] => ADP [cytosol] + H+ [cytosol] + Met L ala L C8H16N2O3S [cytosol] + Phosphate [cytosol]. Dipeptide transport via ABC system  met ala, encoded by CMLODL_00621.
- ATP [cytosol] + Gly asp L [extracellular space] + H2O [cytosol] => ADP [cytosol] + Gly asp L [cytosol] + H+ [cytosol] + Phosphate [cytosol]. Dipeptide transport via ABC system  gly asp, encoded by CMLODL_00621.
- ATP [cytosol] + Gly pro L C7H12N2O3 [extracellular space] + H2O [cytosol] => ADP [cytosol] + Gly pro L C7H12N2O3 [cytosol] + H+ [cytosol] + Phosphate [cytosol]. Dipeptide transport via ABC system  gly pro L, encoded by CMLODL_00621.
- ATP [cytosol] + Cys Gly [extracellular space] + H2O [cytosol] => ADP [cytosol] + Cys Gly [cytosol] + H+ [cytosol] + Phosphate [cytosol]. Dipeptide transport via ABC system  cgly, encoded by CMLODL_00621.
- Ala L glu L [extracellular space] + ATP [cytosol] + H2O [cytosol] => ADP [cytosol] + Ala L glu L [cytosol] + H+ [cytosol] + Phosphate [cytosol]. Dipeptide transport via ABC system  ala glu, encoded by CMLODL_00621.
- ATP [cytosol] + Gly asn L [extracellular space] + H2O [cytosol] => ADP [cytosol] + Gly asn L [cytosol] + H+ [cytosol] + Phosphate [cytosol]. Dipeptide transport via ABC system  gly asn, encoded by CMLODL_00621.
- ATP [cytosol] + Ethanesulfonate [extracellular space] + H2O [cytosol] => ADP [cytosol] + Ethanesulfonate [cytosol] + H+ [cytosol] + Phosphate [cytosol]. Ethanesulfonate transport via ABC system, encoded by CMLODL_03713 and CMLODL_03715 and CMLODL_03716.
- ATP [cytosol] + Fe2+ [extracellular space] + H2O [cytosol] => ADP [cytosol] + Fe2+ [cytosol] + H+ [cytosol] + Phosphate [cytosol]. Iron (II) transport via ABC system, encoded by CMLODL_02231 or CMLODL_02971 or CMLODL_04165.
- ATP [cytosol] + Iron (Fe3+) [extracellular space] + H2O [cytosol] => ADP [cytosol] + Iron (Fe3+) [cytosol] + H+ [cytosol] + Phosphate [cytosol]. Iron (III) transport via ABC system (EC 3.6.3.30), encoded by CMLODL_02229 or CMLODL_02230 or CMLODL_02231 or CMLODL_05112.
- ATP [cytosol] + 2 Citrate [extracellular space] + Iron (Fe3+) [extracellular space] + H2O [cytosol] => ADP [cytosol] + 2 Citrate [cytosol] + Iron (Fe3+) [cytosol] + H+ [cytosol] + Phosphate [cytosol]. Iron  III  dicitrate transport via ABC system, encoded by CMLODL_04137.
- Folate [extracellular space] + H+ [extracellular space] => Folate [cytosol] + H+ [cytosol]. Folate transport via proton simport, no gene assigned.
- D-Fructose [extracellular space] + Phosphoenolpyruvate [cytosol] => D-Fructose 1-phosphate [cytosol] + Pyruvate [cytosol]. D-fructose transport via PEP:Pyr PTS, encoded by CMLODL_00119 or CMLODL_00120 or CMLODL_00121 or (CMLODL_00120 and CMLODL_05085) or (CMLODL_00121 and CMLODL_05085) or (CMLODL_00120 and CMLODL_00121 and CMLODL_05085).
- D-Galactonate [extracellular space] + H+ [extracellular space] => D-Galactonate [cytosol] + H+ [cytosol]. D-galactonate transport via proton symport, reversible, no gene assigned.
- D Galactarate [extracellular space] + H+ [extracellular space] => D Galactarate [cytosol] + H+ [cytosol]. Galactarate transport in via proton symport, no gene assigned.
- Galactitol [extracellular space] + Phosphoenolpyruvate [cytosol] => Galactitol 1-phosphate [cytosol] + Pyruvate [cytosol]. Galactitol transport via PEP:Pyr PTS, encoded by CMLODL_00120 or (CMLODL_00120 and CMLODL_00121).
- D-Galacturonate [extracellular space] + H+ [extracellular space] => D-Galacturonate [cytosol] + H+ [cytosol]. D-galacturonate transport via proton symport, reversible, encoded by CMLODL_01551.
- D-Galactose [extracellular space] + H+ [extracellular space] => D-Galactose [cytosol] + H+ [cytosol]. D galactose transport in via proton symport, encoded by CMLODL_02009.
- D-Glucosamine [extracellular space] + Phosphoenolpyruvate [cytosol] => D-Glucosamine 6-phosphate [cytosol] + Pyruvate [cytosol]. D-glucosamine transport via PEP:Pyr PTS, encoded by CMLODL_00121 or (CMLODL_00120 and CMLODL_00121).
- D-Glucuronate [extracellular space] + H+ [extracellular space] => D-Glucuronate [cytosol] + H+ [cytosol]. D-glucuronate transport via proton symport, reversible, encoded by CMLODL_01551.
- ATP [cytosol] + D-Glucose [extracellular space] + H2O [cytosol] => ADP [cytosol] + D-Glucose [cytosol] + H+ [cytosol] + Phosphate [cytosol]. D-glucose transport via ABC system (EC 3.6.3.17), encoded by CMLODL_05441 or (CMLODL_04828 and CMLODL_05182 and CMLODL_05441) or (CMLODL_05181 and CMLODL_05182 and CMLODL_05184 and CMLODL_05441).
- D-Glucose [extracellular space] + Phosphoenolpyruvate [cytosol] => D-Glucose 6-phosphate [cytosol] + Pyruvate [cytosol]. D-glucose transport via PEP:Pyr PTS, encoded by CMLODL_00120 or CMLODL_00121 or (CMLODL_00120 and CMLODL_00121).
- ATP [cytosol] + L-Glutamine [extracellular space] + H2O [cytosol] => ADP [cytosol] + L-Glutamine [cytosol] + H+ [cytosol] + Phosphate [cytosol]. L-glutamine transport via ABC system (EC 3.6.3.21), encoded by CMLODL_00910 or CMLODL_04569 or CMLODL_04890 or (CMLODL_04569 and CMLODL_04890) or (CMLODL_01480 and CMLODL_03296 and CMLODL_03298 and CMLODL_04890).
- ATP [cytosol] + L-Glutamate [extracellular space] + H2O [cytosol] => ADP [cytosol] + L-Glutamate [cytosol] + H+ [cytosol] + Phosphate [cytosol]. L-glutamate transport via ABC system (EC 3.6.3.21), encoded by CMLODL_04569 or CMLODL_04890 or (CMLODL_01481 and CMLODL_04890) or (CMLODL_04298 and CMLODL_04299 and CMLODL_04301).
- ATP [cytosol] + Glycine betaine [extracellular space] + H2O [cytosol] => ADP [cytosol] + Glycine betaine [cytosol] + H+ [cytosol] + Phosphate [cytosol]. Glycine betaine transport via ABC system, encoded by CMLODL_00249 or CMLODL_03229.
- Glycine betaine [extracellular space] + H+ [extracellular space] => Glycine betaine [cytosol] + H+ [cytosol]. Glycine betaine transport via proton symport, reversible, encoded by CMLODL_04910.
- ATP [cytosol] + Glycerol 3-phosphate [extracellular space] + H2O [cytosol] => ADP [cytosol] + Glycerol 3-phosphate [cytosol] + H+ [cytosol] + Phosphate [cytosol]. Sn-Glycerol 3-phosphate transport via ABC system (EC 3.6.3.20), encoded by CMLODL_05181 or (CMLODL_05183 and CMLODL_05442).
- ATP [cytosol] + Glycine [periplasm] + H2O [cytosol] => ADP [cytosol] + Glycine [cytosol] + H+ [cytosol] + Phosphate [cytosol]. Glycine transport via ABC system, encoded by CMLODL_02962 and CMLODL_03246 and CMLODL_05073.
- ATP [cytosol] + Reduced glutathione [extracellular space] + H2O [cytosol] => ADP [cytosol] + Reduced glutathione [cytosol] + H+ [cytosol] + Phosphate [cytosol]. Glutathione transport, encoded by CMLODL_04571 or CMLODL_04890.
- Hydrogen sulfide [cytosol] <=> Hydrogen sulfide [extracellular space]. H2s transport (diffusion), spontaneous (no gene).
- ATP [cytosol] + H2O [cytosol] + Protoheme [extracellular space] => ADP [cytosol] + H+ [cytosol] + Protoheme [cytosol] + Phosphate [cytosol]. Heme transport via ABC system (EC 3.6.3.41), encoded by CMLODL_02928.
- ATP [cytosol] + H2O [cytosol] + Hexanesulfonate [extracellular space] => ADP [cytosol] + H+ [cytosol] + Hexanesulfonate [cytosol] + Phosphate [cytosol]. Hexanesulfonate transport via ABC system, encoded by CMLODL_03713 and CMLODL_03715 and CMLODL_03716.
- Mercury charged 2 [extracellular space] <=> Mercury charged 2 [cytosol]. Mercury transport, encoded by CMLODL_05320.
- ATP [cytosol] + H2O [cytosol] + L-Histidine [extracellular space] => ADP [cytosol] + H+ [cytosol] + L-Histidine [cytosol] + Phosphate [cytosol]. L-histidine transport via ABC system (EC 3.6.3.21), encoded by CMLODL_02645 or CMLODL_04569 or CMLODL_04890.
- ATP [cytosol] + H2O [cytosol] + L-Isoleucine [extracellular space] => ADP [cytosol] + H+ [cytosol] + L-Isoleucine [cytosol] + Phosphate [cytosol]. L-isoleucine transport via ABC system, encoded by CMLODL_04569 or CMLODL_04890 or (CMLODL_02015 and CMLODL_02851 and CMLODL_03989 and CMLODL_03990 and CMLODL_03992).
- ATP [cytosol] + H2O [cytosol] + Myo-Inositol [extracellular space] => ADP [cytosol] + H+ [cytosol] + Myo-Inositol [cytosol] + Phosphate [cytosol]. Inositol transport in via ABC transport, encoded by CMLODL_05181.
- ATP [cytosol] + H2O [cytosol] + Isethionate [extracellular space] => ADP [cytosol] + H+ [cytosol] + Isethionate [cytosol] + Phosphate [cytosol]. Isethionate transport via ABC system, encoded by CMLODL_03713 and CMLODL_03715 and CMLODL_03716.
- ATP [cytosol] + H2O [cytosol] + Lactose [extracellular space] => ADP [cytosol] + H+ [cytosol] + Lactose [cytosol] + Phosphate [cytosol]. Lactose transport via ABC system (import), encoded by CMLODL_05441.
- L-Cysteate [extracellular space] + ATP [cytosol] + H2O [cytosol] => L-Cysteate [cytosol] + ADP [cytosol] + H+ [cytosol] + Phosphate [cytosol]. Cysteate transport via ABC system, encoded by CMLODL_03713 and CMLODL_03715 and CMLODL_03716.
- ATP [cytosol] + H2O [cytosol] + L-Leucine [extracellular space] => ADP [cytosol] + H+ [cytosol] + L-Leucine [cytosol] + Phosphate [cytosol]. L-leucine transport via ABC system, encoded by CMLODL_04569 or CMLODL_04890 or (CMLODL_02015 and CMLODL_02851 and CMLODL_03989 and CMLODL_03990 and CMLODL_03992).
- H+ [extracellular space] + L-Lysine [cytosol] => H+ [cytosol] + L-Lysine [extracellular space]. L lysine transport out via proton antiport reversible, encoded by CMLODL_00254 or CMLODL_00290.
- ATP [cytosol] + H2O [cytosol] + Maltoheptaose [extracellular space] => ADP [cytosol] + H+ [cytosol] + Maltoheptaose [cytosol] + Phosphate [cytosol]. MALTHPabc, encoded by CMLODL_04828 and CMLODL_05182 and CMLODL_05441.
- ATP [cytosol] + H2O [cytosol] + Maltohexaose [extracellular space] => ADP [cytosol] + H+ [cytosol] + Maltohexaose [cytosol] + Phosphate [cytosol]. Maltohexaose transport via ABC system, encoded by CMLODL_05181.
- ATP [cytosol] + H2O [cytosol] + Maltotriose [extracellular space] => ADP [cytosol] + H+ [cytosol] + Maltotriose [cytosol] + Phosphate [cytosol]. Maltotriose transport via ABC system (EC 3.6.3), encoded by CMLODL_05181.
- ATP [cytosol] + H2O [cytosol] + Maltose [extracellular space] => ADP [cytosol] + H+ [cytosol] + Maltose [cytosol] + Phosphate [cytosol]. Maltose transport via ABC system (EC 3.6.3.19), encoded by CMLODL_05181 or CMLODL_05183 or CMLODL_05441 or (CMLODL_04828 and CMLODL_05182 and CMLODL_05441) or (CMLODL_05181 and CMLODL_05182 and CMLODL_05184 and CMLODL_05441).
- Maltose [extracellular space] + Phosphoenolpyruvate [cytosol] => Maltose 6'-phosphate [cytosol] + Pyruvate [cytosol]. Maltose transport via PEP:Pyr PTS, encoded by CMLODL_00121 or (CMLODL_00120 and CMLODL_00121).
- D-Mannose [extracellular space] + Phosphoenolpyruvate [cytosol] => D-Mannose 6-phosphate [cytosol] + Pyruvate [cytosol]. D-mannose transport via PEP:Pyr PTS, encoded by CMLODL_00119 or CMLODL_00120 or CMLODL_00121 or (CMLODL_00120 and CMLODL_00121).
- ATP [cytosol] + H2O [cytosol] + D-Methionine [extracellular space] => ADP [cytosol] + H+ [cytosol] + D-Methionine [cytosol] + Phosphate [cytosol]. D-methionine transport via ABC system, encoded by CMLODL_00910 or CMLODL_02059.
- ATP [cytosol] + H2O [cytosol] + L methionine R oxide [extracellular space] => ADP [cytosol] + H+ [cytosol] + L methionine R oxide [cytosol] + Phosphate [cytosol]. L methionine R oxide transport via ABC system, encoded by CMLODL_02059.
- ATP [cytosol] + H2O [cytosol] + L Methionine S oxide [extracellular space] => ADP [cytosol] + H+ [cytosol] + L Methionine S oxide [cytosol] + Phosphate [cytosol]. L methionine S oxide transport via ABC system, encoded by CMLODL_02059.
- ATP [cytosol] + H2O [cytosol] + L-Methionine [extracellular space] => ADP [cytosol] + H+ [cytosol] + L-Methionine [cytosol] + Phosphate [cytosol]. L-methionine transport via ABC system, encoded by CMLODL_02058 or CMLODL_02059 or CMLODL_04569 or CMLODL_04890.
- Magnesium [cytosol] <=> Magnesium [extracellular space]. Magnesium transport in/out via permease (no H+), encoded by CMLODL_00086 or CMLODL_03408.
- D-Mannitol [extracellular space] + Phosphoenolpyruvate [cytosol] => D-Mannitol 1-phosphate [cytosol] + Pyruvate [cytosol]. Mannitol transport via PEP:Pyr PTS, encoded by CMLODL_00120 or CMLODL_00121 or (CMLODL_00120 and CMLODL_00121).
- ATP [cytosol] + H2O [cytosol] + Manganese [extracellular space] => ADP [cytosol] + H+ [cytosol] + Manganese [cytosol] + Phosphate [cytosol]. Manganese transport via ABC system (EC 3.6.3.35), encoded by CMLODL_01457 or CMLODL_01458 or CMLODL_04686.
- H+ [extracellular space] + Manganese [extracellular space] => H+ [cytosol] + Manganese [cytosol]. Manganese transport in via proton symport, encoded by CMLODL_01036 or CMLODL_02686.
- ATP [cytosol] + H2O [cytosol] + Molybdate [extracellular space] => ADP [cytosol] + H+ [cytosol] + Molybdate [cytosol] + Phosphate [cytosol]. Molybdate transport via ABC system (EC 3.6.3.29), encoded by CMLODL_02698 or CMLODL_02700 or CMLODL_04476 or (CMLODL_02698 and CMLODL_02699) or (CMLODL_02698 and CMLODL_02700) or (CMLODL_02698 and CMLODL_02701) or (CMLODL_02700 and CMLODL_04476) or (CMLODL_02698 and CMLODL_02699 and CMLODL_02700) or (CMLODL_02698 and CMLODL_02699 and CMLODL_02701) or (CMLODL_02698 and CMLODL_02700 and CMLODL_02701) or (CMLODL_02698 and CMLODL_02699 and CMLODL_02700 and CMLODL_02701).
- ATP [cytosol] + H2O [cytosol] + Methanesulfonate [extracellular space] => ADP [cytosol] + H+ [cytosol] + Methanesulfonate [cytosol] + Phosphate [cytosol]. Methanesulfonate transport via ABC system, encoded by CMLODL_03713 and CMLODL_03715 and CMLODL_03716.
- Potassium [cytosol] + Ammonium [extracellular space] => Potassium [extracellular space] + Ammonium [cytosol]. Ammonium transport out via K+ antiport, encoded by CMLODL_04025.
- H+ [periplasm] + Octadecanoate (n-C18:0) [periplasm] => H+ [cytosol] + Octadecanoate (n-C18:0) [cytosol]. Octadecanoate transport via proton symport, encoded by CMLODL_00662.
- H+ [periplasm] + Octadecenoate (n-C18:1) [periplasm] => H+ [cytosol] + Octadecenoate (n-C18:1) [cytosol]. Octadecenoate transport via proton symport, encoded by CMLODL_00662.
- 3 Sodium [extracellular space] + Phosphate [extracellular space] => 3 Sodium [cytosol] + Phosphate [cytosol]. Phosphate transport in/out via three Na+ symporter, encoded by CMLODL_03395.
- Phenol phthiocerol dimycocerosate (Mtb) [cytosol] => Phenol phthiocerol dimycocerosate (Mtb) [extracellular space]. Ppdima translocase, encoded by CMLODL_04440.
- ATP [cytosol] + H2O [cytosol] + L-Proline [extracellular space] => ADP [cytosol] + H+ [cytosol] + Phosphate [cytosol] + L-Proline [cytosol]. L-proline transport via ABC system, encoded by CMLODL_03229 or CMLODL_04569 or CMLODL_04890.
- ATP [cytosol] + H2O [cytosol] + Putrescine [extracellular space] => ADP [cytosol] + H+ [cytosol] + Phosphate [cytosol] + Putrescine [cytosol]. Putrescine transport via ABC system (EC 3.6.3.31), encoded by CMLODL_04270 or CMLODL_04828 or CMLODL_05112 or CMLODL_05342.
- Agmatine [periplasm] + Putrescine [cytosol] <=> Agmatine [cytosol] + Putrescine [periplasm]. Agmatine/putrescine antiporter (periplasm), no gene assigned.
- ATP [cytosol] + H2O [cytosol] + L-Rhamnose [extracellular space] => ADP [cytosol] + H+ [cytosol] + Phosphate [cytosol] + L-Rhamnose [cytosol]. L-rhamnose transport (ATP-dependent), encoded by CMLODL_00771 and CMLODL_00772.
- ATP [cytosol] + H2O [cytosol] + L-Serine [periplasm] => ADP [cytosol] + H+ [cytosol] + Phosphate [cytosol] + L-Serine [cytosol]. L-serine transport via ABC system (periplasm), encoded by CMLODL_02962 and CMLODL_03246 and CMLODL_05073.
- H+ [extracellular space] + Shikimate [extracellular space] => H+ [cytosol] + Shikimate [cytosol]. SKMt2, encoded by CMLODL_02165.
- ATP [cytosol] + H2O [cytosol] + Iron bound extracellular staphyloferrin B [extracellular space] => ADP [cytosol] + Fe2+ [cytosol] + H+ [cytosol] + Phosphate [cytosol] + Staphyloferrin B [cytosol]. Siderophore Mediated Iron Acquisition: Staphyloferrin A transport via ABC, encoded by CMLODL_02231.
- ATP [cytosol] + H2O [cytosol] + Iron bound extracellular staphyloferrin A [extracellular space] => ADP [cytosol] + Fe2+ [cytosol] + H+ [cytosol] + Phosphate [cytosol] + Staphyloferrin A [cytosol]. Siderophore Mediated Iron Acquisition: Staphyloferrin B transport via ABC, encoded by CMLODL_02231.
- ATP [cytosol] + H2O [cytosol] + Staphyloferrin A [cytosol] => ADP [cytosol] + H+ [cytosol] + Phosphate [cytosol] + Staphyloferrin A [extracellular space]. Siderophore Mediated Iron Acquisition: Staphyloferrin A export, encoded by CMLODL_02231.
- Staphyloferrin A [cytosol] => Staphyloferrin A [extracellular space]. STFRNAt, encoded by CMLODL_00248.
- H+ [extracellular space] + Sulfate [extracellular space] => H+ [cytosol] + Sulfate [cytosol]. Sulfate transport in via proton symport, encoded by CMLODL_00212 or CMLODL_00780 or CMLODL_05192.
- ATP [cytosol] + H2O [cytosol] + Spermidine [extracellular space] => ADP [cytosol] + H+ [cytosol] + Phosphate [cytosol] + Spermidine [cytosol]. Spermidine transport via ABC system (EC 3.6.3.31), encoded by CMLODL_04828 or CMLODL_05112.
- ATP [cytosol] + H2O [cytosol] + Sucrose [periplasm] => ADP [cytosol] + H+ [cytosol] + Phosphate [cytosol] + Sucrose [cytosol]. Sucrose ABC transporter (periplasm), encoded by CMLODL_05181 and CMLODL_05182.
- Phosphoenolpyruvate [cytosol] + Sucrose [extracellular space] => Pyruvate [cytosol] + Sucrose 6-phosphate [cytosol]. Sucrose transport via PEP:Pyr PTS, encoded by CMLODL_00120 or CMLODL_00121 or (CMLODL_00120 and CMLODL_00121).
- ATP [cytosol] + H2O [cytosol] + Sulfoacetate [extracellular space] => ADP [cytosol] + H+ [cytosol] + Phosphate [cytosol] + Sulfoacetate [cytosol]. Sulfoacetate transport via ABC system, encoded by CMLODL_03713 and CMLODL_03715 and CMLODL_03716.
- ATP [cytosol] + H2O [cytosol] + Sulfate [extracellular space] => ADP [cytosol] + H+ [cytosol] + Phosphate [cytosol] + Sulfate [cytosol]. Sulfate transport via ABC system (EC 3.6.3.25), encoded by CMLODL_02032 or CMLODL_02698 or CMLODL_04828 or (CMLODL_00358 and CMLODL_04911) or (CMLODL_02698 and CMLODL_02699) or (CMLODL_02698 and CMLODL_02700) or (CMLODL_02698 and CMLODL_02701) or (CMLODL_02698 and CMLODL_02699 and CMLODL_02700) or (CMLODL_02698 and CMLODL_02699 and CMLODL_02701) or (CMLODL_02698 and CMLODL_02700 and CMLODL_02701) or (CMLODL_02032 and CMLODL_02033 and CMLODL_02034 and CMLODL_02069) or (CMLODL_02698 and CMLODL_02699 and CMLODL_02700 and CMLODL_02701).
- Sulfur [extracellular space] <=> Sulfur [cytosol]. Sulfur diffusion, spontaneous (no gene).
- ATP [cytosol] + H2O [cytosol] + Taurine [extracellular space] => ADP [cytosol] + H+ [cytosol] + Phosphate [cytosol] + Taurine [cytosol]. Taurine transport via ABC system (EC 3.6.3.36), encoded by CMLODL_03432 or CMLODL_03713 or CMLODL_05379 or (CMLODL_02063 and CMLODL_02067 and CMLODL_05327) or (CMLODL_02063 and CMLODL_05327 and CMLODL_05328) or (CMLODL_03713 and CMLODL_03715 and CMLODL_03716).
- H+ [periplasm] + Tricarballylate [periplasm] => H+ [cytosol] + Tricarballylate [cytosol]. Tricarballylate transport in via proton symport, no gene assigned.
- ATP [cytosol] + H2O [cytosol] + Trehalose [extracellular space] => ADP [cytosol] + H+ [cytosol] + Phosphate [cytosol] + Trehalose [cytosol]. Trehalose  transport via ABC system, encoded by CMLODL_04828 and CMLODL_05182 and CMLODL_05441.
- Phosphoenolpyruvate [cytosol] + Trehalose [extracellular space] => Pyruvate [cytosol] + Alpha,alpha'-Trehalose 6-phosphate [cytosol]. Trehalose transport via PEP:Pyr PTS (EC 2.7.1.69), encoded by CMLODL_00120 or CMLODL_00121 or (CMLODL_00120 and CMLODL_00121).
- H+ [extracellular space] + Thiosulfate [extracellular space] => H+ [cytosol] + Thiosulfate [cytosol]. Thiosulfate permease, encoded by CMLODL_02798.
- ATP [cytosol] + H2O [cytosol] + Thiosulfate [extracellular space] => ADP [cytosol] + H+ [cytosol] + Phosphate [cytosol] + Thiosulfate [cytosol]. Thiosulfate transport via ABC system (EC 3.6.3.25), encoded by CMLODL_02698 or (CMLODL_00358 and CMLODL_04911) or (CMLODL_02698 and CMLODL_02699) or (CMLODL_02698 and CMLODL_02700) or (CMLODL_02698 and CMLODL_02701) or (CMLODL_02698 and CMLODL_02699 and CMLODL_02700) or (CMLODL_02698 and CMLODL_02699 and CMLODL_02701) or (CMLODL_02698 and CMLODL_02700 and CMLODL_02701) or (CMLODL_02698 and CMLODL_02699 and CMLODL_02700 and CMLODL_02701).
- H+ [extracellular space] + Tetracycline [cytosol] => H+ [cytosol] + Tetracycline [extracellular space]. Tetracyline/H+ Antiport, encoded by CMLODL_04814.
- ATP [cytosol] + H2O [cytosol] + L-Valine [extracellular space] => ADP [cytosol] + H+ [cytosol] + Phosphate [cytosol] + L-Valine [cytosol]. L-valine transport via ABC system, encoded by CMLODL_04569 or CMLODL_04890 or (CMLODL_02015 and CMLODL_02851 and CMLODL_03989 and CMLODL_03990 and CMLODL_03992).
- ATP [cytosol] + H2O [cytosol] + D-Xylose [extracellular space] => ADP [cytosol] + H+ [cytosol] + Phosphate [cytosol] + D-Xylose [cytosol]. D-xylose transport via ABC system, encoded by (CMLODL_00621 and CMLODL_00771) or (CMLODL_01211 and CMLODL_01212).
- H+ [extracellular space] + D-Xylose [extracellular space] => H+ [cytosol] + D-Xylose [cytosol]. D-xylose transport in via proton symport, encoded by CMLODL_02009 or CMLODL_05183.
- ATP [cytosol] + H2O [cytosol] + Zinc [extracellular space] => ADP [cytosol] + H+ [cytosol] + Phosphate [cytosol] + Zinc [cytosol]. Zinc transport via ABC system (EC 3.6.3.5), encoded by CMLODL_00358.
- R Acetoin [extracellular space] + ATP [cytosol] + H2O [cytosol] => R Acetoin [cytosol] + ADP [cytosol] + H+ [cytosol] + Phosphate [cytosol]. Acetoin transport via ABC system, encoded by CMLODL_02951 or (CMLODL_02951 and CMLODL_04033).
- R Acetoin [cytosol] + ATP [cytosol] + H2O [cytosol] => R Acetoin [extracellular space] + ADP [cytosol] + H+ [cytosol] + Phosphate [cytosol]. Acetoin efflux  via ABC system, encoded by CMLODL_02951 and CMLODL_04033.
- ATP [cytosol] + Copper [extracellular space] + H2O [cytosol] => ADP [cytosol] + Copper [cytosol] + H+ [cytosol] + Phosphate [cytosol]. Copper transport via ABC system (EC 3.6.3.4), encoded by CMLODL_02418.
- ATP [cytosol] + Copper [cytosol] + H2O [cytosol] => ADP [cytosol] + Copper [extracellular space] + H+ [cytosol] + Phosphate [cytosol]. Copper export via ATPase (EC 3.6.3.4), encoded by CMLODL_02418 or (CMLODL_02418 and CMLODL_05320).
- ATP [cytosol] + H2O [cytosol] + D-Ribose [extracellular space] => ADP [cytosol] + H+ [cytosol] + Phosphate [cytosol] + D-Ribose [cytosol]. D-ribose transport via ABC system (EC 3.6.3.17), encoded by CMLODL_01227 or CMLODL_05441 or (CMLODL_01210 and CMLODL_01211) or (CMLODL_01210 and CMLODL_01211 and CMLODL_01212) or (CMLODL_01210 and CMLODL_01211 and CMLODL_01227) or (CMLODL_04828 and CMLODL_05182 and CMLODL_05441) or (CMLODL_05181 and CMLODL_05182 and CMLODL_05184 and CMLODL_05441).
- ATP [cytosol] + H2O [cytosol] + D-Ribose [cytosol] => ADP [cytosol] + H+ [cytosol] + Phosphate [cytosol] + D-Ribose [extracellular space]. D ribose transport out via ABC system, encoded by CMLODL_01210 and CMLODL_01211 and CMLODL_01212.
Boundary reactions, cytosol, both ways: Arsenite; Indole 3 acetaldehyde.
Boundary reactions, extracellular space, both ways: Chloride; 1-deoxy-D-xylulose; 3-[(3aS,4S,5R,7aS)-5-hydroxy-7a-methyl-1-oxo-octahydro-1H-indene-4-carboxylate; Phenol palmitic acid.
Boundary reactions, extracellular space, leaves the system: Pimelate; Tricarballylate.
Boundary reactions, cytosol, leaves the system: Staphyloferrin B.

Subsystem: Transport